One subsystem of Carnobacterium_maltaromaticum_A42_bc86_testmultiplegenomes (TheMEMOLab/SalmonMicrobialGenomeAtlas_SMGA), a genome-scale metabolic model of Carnobacterium maltaromaticum: 15 reactions and 25 genes.
The model file names no subsystems; reactions are grouped by the subsystem or pathway that their identifiers have in BiGG, VMH, KEGG or MetaCyc, so a group may be only a fragment of its pathway.

1. acetyl CoA L serine O acetyltransferase, EC 2.3.1.30
   Acetyl-CoA + L-Serine → CoA + O-Acetyl-L-serine  (cytosol)
   Genes: Carnobacterium_maltaromaticum_A42_bc86__testmultiplegenomes.RAST.CDS.4389

2. O3 acetyl L serine hydrogen sulfide 2 amino 2 carboxyethyltransferase, EC 2.5.1.47, 2.5.1.65
   O-Acetyl-L-serine + Hydrogen sulfide → Acetate + L-Cysteine  (cytosol)
   Genes: Carnobacterium_maltaromaticum_A42_bc86__testmultiplegenomes.RAST.CDS.641 or Carnobacterium_maltaromaticum_A42_bc86__testmultiplegenomes.RAST.CDS.642

3. L Cysteine hydrogen sulfide lyase deaminating pyruvate forming, EC 4.1.99.1, 4.4.1.1, 4.4.1.28
   H2O + L-Cysteine → H+ + Pyruvate + Ammonium + Hydrogen sulfide  (cytosol)
   Genes: Carnobacterium_maltaromaticum_A42_bc86__testmultiplegenomes.RAST.CDS.90 or Carnobacterium_maltaromaticum_A42_bc86__testmultiplegenomes.RAST.CDS.89 or Carnobacterium_maltaromaticum_A42_bc86__testmultiplegenomes.RAST.CDS.1385 or Carnobacterium_maltaromaticum_A42_bc86__testmultiplegenomes.RAST.CDS.1384 or Carnobacterium_maltaromaticum_A42_bc86__testmultiplegenomes.RAST.CDS.1386 or Carnobacterium_maltaromaticum_A42_bc86__testmultiplegenomes.RAST.CDS.88

4. O acetyl L homoserine hydrogen sulfide S 3 amino 3 carboxypropyltransferase, EC 2.5.1.49, 4.2.99.10
   Hydrogen sulfide + O Acetyl L homoserine → Acetate + L-Homocysteine  (cytosol)
   Genes: Carnobacterium_maltaromaticum_A42_bc86__testmultiplegenomes.RAST.CDS.672

5. 5 Methyltetrahydropteroyltri L glutamate L homocysteine S methyltransferase, EC 2.1.1.14
   L-Homocysteine + 5mthglu ⇌ L-Methionine + thglu  (cytosol)
   Genes: Carnobacterium_maltaromaticum_A42_bc86__testmultiplegenomes.RAST.CDS.1391

6. ATP L methionine S adenosyltransferase, EC 2.5.1.6
   ATP + H2O + L-Methionine → Phosphate + H+ + Diphosphate + S-Adenosyl-L-methionine  (cytosol)
   Genes: Carnobacterium_maltaromaticum_A42_bc86__testmultiplegenomes.RAST.CDS.1344

7. S Adenosyl L methionine DNA cytosine 5 methyltransferase, EC 2.1.1.37
   S-Adenosyl-L-methionine + dnacsn → H+ + S-Adenosyl-L-homocysteine + DNA 5-methylcytosine  (cytosol)
   Genes: Carnobacterium_maltaromaticum_A42_bc86__testmultiplegenomes.RAST.CDS.87

8. S Adenosyl L homocysteine homocysteinylribohydrolase, EC 3.2.2.9
   H2O + S-Adenosyl-L-homocysteine ⇌ Adenine + S-Ribosyl-L-homocysteine  (cytosol)
   Genes: Carnobacterium_maltaromaticum_A42_bc86__testmultiplegenomes.RAST.CDS.1561

9. Methylthioadenosine methylthioribohydrolase, EC 3.2.2.16, 3.2.2.9
   H2O + 5-Methylthioadenosine ⇌ Adenine + 5-Methylthio-D-ribose  (cytosol)
   Genes: Carnobacterium_maltaromaticum_A42_bc86__testmultiplegenomes.RAST.CDS.1561 and Carnobacterium_maltaromaticum_A42_bc86__testmultiplegenomes.RAST.CDS.1561

10. L methionine oxidized thioredoxin S oxidoreductase, EC 1.8.4.13, 1.8.4.14
   H2O + L-Methionine + Oxidized thioredoxin ⇌ Reduced thioredoxin + L-Methionine Sulfoxide  (cytosol)
   Genes: (Carnobacterium_maltaromaticum_A42_bc86__testmultiplegenomes.RAST.CDS.140 or Carnobacterium_maltaromaticum_A42_bc86__testmultiplegenomes.RAST.CDS.2043 or Carnobacterium_maltaromaticum_A42_bc86__testmultiplegenomes.RAST.CDS.276) or Carnobacterium_maltaromaticum_A42_bc86__testmultiplegenomes.RAST.CDS.1619

11. O acetyl L homoserine acetate lyase L homocysteine forming
   O Acetyl L homoserine + Reduced thioredoxin + Thiosulfate → H+ + Acetate + L-Homocysteine + Oxidized thioredoxin + Sulfite  (cytosol)
   Genes: Carnobacterium_maltaromaticum_A42_bc86__testmultiplegenomes.RAST.CDS.672

12. O4 succinyl L homoserine hydrogen sulfide S 3 amino 3 carboxypropyltransferase, EC 2.5.1.-, 2.5.1.48
   Hydrogen sulfide + O-Succinyl-L-homoserine → L-Homocysteine + Succinate  (cytosol)
   Genes: Carnobacterium_maltaromaticum_A42_bc86__testmultiplegenomes.RAST.CDS.672

13. O Succinyl L homoserine succinate lyase adding cysteine, EC 2.5.1.48, 4.2.99.9
   L-Cysteine + O-Succinyl-L-homoserine ⇌ H+ + L-Cystathionine + Succinate  (cytosol)
   Genes: Carnobacterium_maltaromaticum_A42_bc86__testmultiplegenomes.RAST.CDS.672

14. L Cysteine 2 oxoglutarate aminotransferase, EC 2.6.1.1, 2.6.1.3
   2-Oxoglutarate + L-Cysteine ⇌ L-Glutamate + Mercaptopyruvate  (cytosol)
   Genes: Carnobacterium_maltaromaticum_A42_bc86__testmultiplegenomes.RAST.CDS.2511 or Carnobacterium_maltaromaticum_A42_bc86__testmultiplegenomes.RAST.CDS.2005 or Carnobacterium_maltaromaticum_A42_bc86__testmultiplegenomes.RAST.CDS.393 or Carnobacterium_maltaromaticum_A42_bc86__testmultiplegenomes.RAST.CDS.2510 or Carnobacterium_maltaromaticum_A42_bc86__testmultiplegenomes.RAST.CDS.392 or Carnobacterium_maltaromaticum_A42_bc86__testmultiplegenomes.RAST.CDS.2512

15. Succinyl CoA L homoserine O succinyltransferase, EC 2.3.1.46
   L-Homoserine + Succinyl-CoA → CoA + O-Succinyl-L-homoserine  (cytosol)
   Genes: Carnobacterium_maltaromaticum_A42_bc86__testmultiplegenomes.RAST.CDS.670

Genes: Carnobacterium_maltaromaticum_A42_bc86__testmultiplegenomes.RAST.CDS.1344, Carnobacterium_maltaromaticum_A42_bc86__testmultiplegenomes.RAST.CDS.1561, Carnobacterium_maltaromaticum_A42_bc86__testmultiplegenomes.RAST.CDS.4389, Carnobacterium_maltaromaticum_A42_bc86__testmultiplegenomes.RAST.CDS.90, Carnobacterium_maltaromaticum_A42_bc86__testmultiplegenomes.RAST.CDS.89, Carnobacterium_maltaromaticum_A42_bc86__testmultiplegenomes.RAST.CDS.1385, Carnobacterium_maltaromaticum_A42_bc86__testmultiplegenomes.RAST.CDS.1384, Carnobacterium_maltaromaticum_A42_bc86__testmultiplegenomes.RAST.CDS.1386, Carnobacterium_maltaromaticum_A42_bc86__testmultiplegenomes.RAST.CDS.88, Carnobacterium_maltaromaticum_A42_bc86__testmultiplegenomes.RAST.CDS.2511, Carnobacterium_maltaromaticum_A42_bc86__testmultiplegenomes.RAST.CDS.2005, Carnobacterium_maltaromaticum_A42_bc86__testmultiplegenomes.RAST.CDS.393, Carnobacterium_maltaromaticum_A42_bc86__testmultiplegenomes.RAST.CDS.2510, Carnobacterium_maltaromaticum_A42_bc86__testmultiplegenomes.RAST.CDS.392, Carnobacterium_maltaromaticum_A42_bc86__testmultiplegenomes.RAST.CDS.2512, Carnobacterium_maltaromaticum_A42_bc86__testmultiplegenomes.RAST.CDS.641, Carnobacterium_maltaromaticum_A42_bc86__testmultiplegenomes.RAST.CDS.642, Carnobacterium_maltaromaticum_A42_bc86__testmultiplegenomes.RAST.CDS.672, Carnobacterium_maltaromaticum_A42_bc86__testmultiplegenomes.RAST.CDS.670, Carnobacterium_maltaromaticum_A42_bc86__testmultiplegenomes.RAST.CDS.1391, Carnobacterium_maltaromaticum_A42_bc86__testmultiplegenomes.RAST.CDS.140, Carnobacterium_maltaromaticum_A42_bc86__testmultiplegenomes.RAST.CDS.2043, Carnobacterium_maltaromaticum_A42_bc86__testmultiplegenomes.RAST.CDS.276, Carnobacterium_maltaromaticum_A42_bc86__testmultiplegenomes.RAST.CDS.1619, Carnobacterium_maltaromaticum_A42_bc86__testmultiplegenomes.RAST.CDS.87

Subsystem: Cysteine and methionine metabolism